# Aminoacyl-tRNA biosynthesis - Klebsiella pneumoniae subsp. pneumoniae KPNIH32
KEGG pathway kpg00970
Organism: Klebsiella pneumoniae subsp. pneumoniae KPNIH32 (Prokaryotes > Bacteria > Enterobacteria > Klebsiella)
Derived from the reference map by orthology, which does not show that the pathway is active here.
Class: Genetic Information Processing > Translation

## Reactions
  L-Tyrosine => L-Tyrosyl-tRNA(Tyr). ATP + L-Tyrosine + tRNA(Tyr) <=> AMP + Diphosphate + L-Tyrosyl-tRNA(Tyr) (R02918, EC 6.1.1.1). Catalysed by tyrosyl-tRNA synthetase: KPNIH32_14950.
  L-Alanine => L-Alanyl-tRNA. ATP + L-Alanine + tRNA(Ala) <=> AMP + Diphosphate + L-Alanyl-tRNA (R03038, EC 6.1.1.7). Catalysed by alanyl-tRNA synthetase: KPNIH32_21480.
  L-Arginine => L-Arginyl-tRNA(Arg). ATP + L-Arginine + tRNA(Arg) <=> AMP + Diphosphate + L-Arginyl-tRNA(Arg) (R03646, EC 6.1.1.19). Catalysed by arginyl-tRNA synthetase: KPNIH32_17155.
  L-Asparagine => L-Asparaginyl-tRNA(Asn). ATP + L-Asparagine + tRNA(Asn) <=> AMP + Diphosphate + L-Asparaginyl-tRNA(Asn) (R03648, EC 6.1.1.22). Catalysed by asparaginyl-tRNA synthetase: KPNIH32_09560.
  L-Cysteine => L-Cysteinyl-tRNA(Cys). ATP + L-Cysteine + tRNA(Cys) <=> AMP + Diphosphate + L-Cysteinyl-tRNA(Cys) (R03650, EC 6.1.1.16). Catalysed by cysteinyl-tRNA synthetase: cysS (KPNIH32_06420), KPNIH32_17550.
  L-Glutamine => Glutaminyl-tRNA. ATP + L-Glutamine + tRNA(Gln) <=> AMP + Diphosphate + Glutaminyl-tRNA (R03652, EC 6.1.1.18). Catalysed by glutaminyl-tRNA synthetase: KPNIH32_08000.
  Glycine => Glycyl-tRNA(Gly). ATP + Glycine + tRNA(Gly) <=> AMP + Diphosphate + Glycyl-tRNA(Gly) (R03654, EC 6.1.1.14). Catalysed by glycyl-tRNA synthetase alpha chain: KPNIH32_26500; glycyl-tRNA synthetase beta chain: KPNIH32_26495.
  L-Histidine => L-Histidyl-tRNA(His). ATP + L-Histidine + tRNA(His) <=> AMP + Diphosphate + L-Histidyl-tRNA(His) (R03655, EC 6.1.1.21). Catalysed by histidyl-tRNA synthetase: hisS (KPNIH32_20390).
  L-Isoleucine => L-Isoleucyl-tRNA(Ile). ATP + L-Isoleucine + tRNA(Ile) <=> AMP + Diphosphate + L-Isoleucyl-tRNA(Ile) (R03656, EC 6.1.1.5). Catalysed by isoleucyl-tRNA synthetase: ileS (KPNIH32_03920).
  L-Leucine => L-Leucyl-tRNA. ATP + L-Leucine + tRNA(Leu) <=> AMP + Diphosphate + L-Leucyl-tRNA (R03657, EC 6.1.1.4). Catalysed by leucyl-tRNA synthetase: leuS (KPNIH32_07860).
  L-Lysine => L-Lysyl-tRNA. ATP + L-Lysine + tRNA(Lys) <=> AMP + Diphosphate + L-Lysyl-tRNA (R03658, EC 6.1.1.6). Catalysed by lysyl-tRNA synthetase, class II: lysS (KPNIH32_06875), lysS (KPNIH32_22940).
  L-Methionine => L-Methionyl-tRNA. ATP + L-Methionine + tRNA(Met) <=> AMP + Diphosphate + L-Methionyl-tRNA (R03659, EC 6.1.1.10). Catalysed by methionyl-tRNA synthetase: metG (KPNIH32_18635).
  L-Methionyl-tRNA + 10-Formyltetrahydrofolate <=> Tetrahydrofolate + N-Formylmethionyl-tRNA (R03940, EC 2.1.2.9). Catalysed by methionyl-tRNA formyltransferase: fmt (KPNIH32_25265).
  L-Phenylalanine => L-Phenylalanyl-tRNA(Phe). ATP + L-Phenylalanine + tRNA(Phe) <=> AMP + Diphosphate + L-Phenylalanyl-tRNA(Phe) (R03660, EC 6.1.1.20). Catalysed by phenylalanyl-tRNA synthetase alpha chain: KPNIH32_16005; phenylalanyl-tRNA synthetase beta chain: pheT (KPNIH32_16000).
  L-Proline => L-Prolyl-tRNA(Pro). ATP + L-Proline + tRNA(Pro) <=> AMP + Diphosphate + L-Prolyl-tRNA(Pro) (R03661, EC 6.1.1.15). Catalysed by prolyl-tRNA synthetase: KPNIH32_04945.
  L-Serine => L-Seryl-tRNA(Ser). ATP + L-Serine + tRNA(Ser) <=> AMP + Diphosphate + L-Seryl-tRNA(Ser) (R03662, EC 6.1.1.11). Catalysed by seryl-tRNA synthetase: KPNIH32_09395.
  L-Threonine => L-Threonyl-tRNA(Thr). ATP + L-Threonine + tRNA(Thr) <=> AMP + Diphosphate + L-Threonyl-tRNA(Thr) (R03663, EC 6.1.1.3). Catalysed by threonyl-tRNA synthetase: thrS (KPNIH32_16025), KPNIH32_17490.
  L-Tryptophan => L-Tryptophanyl-tRNA(Trp). ATP + L-Tryptophan + tRNA(Trp) <=> AMP + Diphosphate + L-Tryptophanyl-tRNA(Trp) (R03664, EC 6.1.1.2). Catalysed by tryptophanyl-tRNA synthetase: KPNIH32_03230, KPNIH32_25610.
  L-Valine => L-Valyl-tRNA(Val). ATP + L-Valine + tRNA(Val) <=> AMP + Diphosphate + L-Valyl-tRNA(Val) (R03665, EC 6.1.1.9). Catalysed by valyl-tRNA synthetase: KPNIH32_02795.
  L-Aspartate => L-Aspartyl-tRNA(Asp). tRNA(Asp) + L-Aspartate + ATP <=> L-Aspartyl-tRNA(Asp) + Diphosphate + AMP (R05577, EC 6.1.1.12). Catalysed by aspartyl-tRNA synthetase: KPNIH32_17115.
  L-Glutamate => L-Glutamyl-tRNA(Glu). tRNA(Glu) + L-Glutamate + ATP <=> L-Glutamyl-tRNA(Glu) + Diphosphate + AMP (R05578, EC 6.1.1.17). Catalysed by glutamyl-tRNA synthetase: gltX (KPNIH32_19625).
  L-Serine => L-Seryl-tRNA(Sec). ATP + L-Serine + tRNA(Sec) <=> AMP + Diphosphate + L-Seryl-tRNA(Sec) (R08218, EC 6.1.1.11). Catalysed by seryl-tRNA synthetase: KPNIH32_09395.
  L-Seryl-tRNA(Sec) => L-Selenocysteinyl-tRNA(Sec). L-Seryl-tRNA(Sec) + Selenophosphoric acid <=> L-Selenocysteinyl-tRNA(Sec) + Orthophosphate (R08219, EC 2.9.1.1). Catalysed by L-seryl-tRNA(Ser) seleniumtransferase: KPNIH32_02635, KPNIH32_26580.

## Other genes on the map
  KPNIH32_00580: tRNA-Ala [K14218]
  KPNIH32_01050: tRNA-Ala [K14218]
  KPNIH32_04990: tRNA-Ala [K14218]
  KPNIH32_19605: tRNA-Ala [K14218]
  KPNIH32_19610: tRNA-Ala [K14218]
  KPNIH32_00780: tRNA-Arg [K14219]
  KPNIH32_06435: tRNA-Arg [K14219]
  KPNIH32_19510: tRNA-Arg [K14219]
  KPNIH32_20205: tRNA-Arg [K14219]
  KPNIH32_21445: tRNA-Arg [K14219]
  KPNIH32_21455: tRNA-Arg [K14219]
  KPNIH32_21460: tRNA-Arg [K14219]
  KPNIH32_21465: tRNA-Arg [K14219]
  KPNIH32_06575: tRNA-Asn [K14220]
  KPNIH32_17395: tRNA-Asn [K14220]
  KPNIH32_17430: tRNA-Asn [K14220]
  KPNIH32_17895: tRNA-Asn [K14220]
  KPNIH32_17910: tRNA-Asn [K14220]
  KPNIH32_00595: tRNA-Asp [K14221]
  KPNIH32_05005: tRNA-Asp [K14221]
  KPNIH32_05060: tRNA-Asp [K14221]
  KPNIH32_17265: tRNA-Cys [K14222]
  KPNIH32_07935: tRNA-Gln [K14223]
  KPNIH32_07940: tRNA-Gln [K14223]
  KPNIH32_07950: tRNA-Gln [K14223]
  KPNIH32_07955: tRNA-Gln [K14223]
  KPNIH32_00080: tRNA-Glu [K14224]
  KPNIH32_01270: tRNA-Glu [K14224]
  KPNIH32_03190: tRNA-Glu [K14224]
  KPNIH32_20745: tRNA-Glu [K14224]
  KPNIH32_01090: tRNA-Gly [K14225]
  KPNIH32_02240: tRNA-Gly [K14225]
  KPNIH32_02245: tRNA-Gly [K14225]
  KPNIH32_02250: tRNA-Gly [K14225]
  KPNIH32_17270: tRNA-Gly [K14225]
  KPNIH32_22920: tRNA-Gly [K14225]
  KPNIH32_00785: tRNA-His [K14226]
  KPNIH32_00575: tRNA-Ile [K14227]
  KPNIH32_01045: tRNA-Ile [K14227]
  KPNIH32_04985: tRNA-Ile [K14227]
  KPNIH32_00790: tRNA-Leu [K14228]
  KPNIH32_02930: tRNA-Leu [K14228]
  KPNIH32_03650: tRNA-Leu [K14228]
  KPNIH32_03655: tRNA-Leu [K14228]
  KPNIH32_03660: tRNA-Leu [K14228]
  KPNIH32_07960: tRNA-Leu [K14228]
  KPNIH32_17260: tRNA-Leu [K14228]
  KPNIH32_24670: tRNA-Leu [K14228]
  KPNIH32_08255: tRNA-Lys [K14229]
  KPNIH32_08265: tRNA-Lys [K14229]
  KPNIH32_08275: tRNA-Lys [K14229]
  KPNIH32_08280: tRNA-Lys [K14229]
  KPNIH32_08285: tRNA-Lys [K14229]
  KPNIH32_19645: tRNA-Lys [K14229]
  KPNIH32_07945: tRNA-Met [K14230]
  KPNIH32_07965: tRNA-Met [K14230]
  KPNIH32_22200: tRNA-Met [K14230]
  KPNIH32_22205: tRNA-Met [K14230]
  KPNIH32_22210: tRNA-Met [K14230]
  KPNIH32_24060: tRNA-Met [K14230]
  KPNIH32_24640: tRNA-Met [K14230]
  KPNIH32_02015: tRNA-Phe [K14231]
  KPNIH32_23360: tRNA-Phe [K14231]
  KPNIH32_00795: tRNA-Pro [K14232]
  KPNIH32_18975: tRNA-Pro [K14232]
  KPNIH32_26390: tRNA-Pro [K14232]
  KPNIH32_09770: tRNA-Ser [K14233]
  KPNIH32_09990: tRNA-Ser [K14233]
  KPNIH32_10010: tRNA-Ser [K14233]
  KPNIH32_17385: tRNA-Ser [K14233]
  KPNIH32_21470: tRNA-Ser [K14233]
  KPNIH32_01080: tRNA-Thr [K14234]
  KPNIH32_01095: tRNA-Thr [K14234]
  KPNIH32_05350: tRNA-Thr [K14234]
  KPNIH32_25205: tRNA-Thr [K14234]
  KPNIH32_00600: tRNA-Trp [K14235]
  KPNIH32_01085: tRNA-Tyr [K14236]
  KPNIH32_16180: tRNA-Tyr [K14236]
  KPNIH32_16185: tRNA-Tyr [K14236]
  KPNIH32_08260: tRNA-Val [K14237]
  KPNIH32_08270: tRNA-Val [K14237]
  KPNIH32_15105: tRNA-Val [K14237]
  KPNIH32_15110: tRNA-Val [K14237]
  KPNIH32_15115: tRNA-Val [K14237]
  KPNIH32_19630: tRNA-Val [K14237]
  KPNIH32_19635: tRNA-Val [K14237]
  KPNIH32_19640: tRNA-Val [K14237]
  KPNIH32_27000: tRNA-Sec [K14238]
